Pentose phosphate pathway in [Eubacterium] sp. CAG:156 (metagenomic species pangenome msp_0378)
Subsystem of Gut microbiome atlas model msp_0378, a genome-scale metabolic model of [Eubacterium] sp. CAG:156 (metagenomic species pangenome msp_0378). It holds 14 reactions.
The model file names no subsystems; reactions are grouped by the subsystem or pathway that their identifiers have in BiGG, VMH, KEGG or MetaCyc, so a group may be only a fragment of its pathway.

1. ATP:D-ribose 5-phosphotransferase (rxn00772), EC 2.7.1.15
   ATP + D-Ribose => ADP + ribose-5-phosphate  (cytosol)

2. ATP:D-ribose-5-phosphate pyrophosphotransferase (rxn00770), EC 2.7.6.1
   ATP + ribose-5-phosphate => AMP + PRPP  (cytosol)

3. D-Ribose-5-phosphate ketol-isomerase (rxn00777), EC 5.3.1.6
   ribose-5-phosphate <=> D-Ribulose5-phosphate  (cytosol)

4. D-Ribulose-5-phosphate 3-epimerase (rxn01116), EC 5.1.3.1
   D-Ribulose5-phosphate <=> D-Xylulose5-phosphate  (cytosol)

5. D-Ribose 1,5-phosphomutase (rxn00778), EC 5.4.2.2, 5.4.2.7
   Ribose 1-phosphate <=> ribose-5-phosphate  (cytosol)

6. beta-D-Glucose:NAD+ 1-oxoreductase (rxn01108), EC 1.1.1.47
   NAD + beta-D-Glucose <=> NADH + H+ + Gluconolactone  (cytosol)

7. D-Glucono-1,5-lactone lactonohydrolase (rxn01107), EC 3.1.1.17
   H2O + Gluconolactone => H+ + GLCN  (cytosol)

8. beta-D-Glucose:NADP+ 1-oxoreductase (rxn01109), EC 1.1.1.47
   NADP + beta-D-Glucose <=> NADPH + H+ + Gluconolactone  (cytosol)

9. ATP:2-dehydro-3-deoxy-D-gluconate 6-phosphotransferase (rxn01123), EC 2.7.1.45
   ATP + 2-keto-3-deoxygluconate => ADP + 2-Keto-3-deoxy-6-phosphogluconate  (cytosol)

10. 2-Deoxy-D-ribose 1-phosphate 1,5-phosphomutase (rxn01986), EC 5.4.2.7
   deoxyribose-1-phosphate <=> deoxyribose-5-phosphate  (cytosol)

11. 2-Deoxy-D-ribose-5-phosphate acetaldehyde-lyase (rxn00784), EC 4.1.2.4
   deoxyribose-5-phosphate <=> Acetaldehyde + Glyceraldehyde3-phosphate  (cytosol)

12. Sedoheptulose-7-phosphate:D-glyceraldehyde-3-phosphate (rxn01200), EC 2.2.1.1
   Glyceraldehyde3-phosphate + Sedoheptulose7-phosphate => ribose-5-phosphate + D-Xylulose5-phosphate  (cytosol)

13. Sedoheptulose-7-phosphate:D-glyceraldehyde-3-phosphate (rxn01333), EC 2.2.1.2
   Glyceraldehyde3-phosphate + Sedoheptulose7-phosphate <=> D-fructose-6-phosphate + D-Erythrose4-phosphate  (cytosol)

14. Deoxyribokinase (rxn01987), EC 2.7.1.15
   ADP + deoxyribose-5-phosphate <=> ATP + Thyminose  (cytosol)